P1_B4 (Mvgnu/glyclact): Arginine and proline metabolism
Organism: an organism or community that the file does not name
31 reactions and 50 genes.
The model file names no subsystems; reactions are grouped by the subsystem or pathway that their identifiers have in BiGG, VMH, KEGG or MetaCyc, so a group may be only a fragment of its pathway.

reaction | equation | compartment | EC | gene rule | PMID
Acetylornithine deacetylase | N2-Acetyl-L-ornithine + H2O -> Acetate + Ornithine | cytosol | 3.5.1.14, 3.5.1.16 | PKLBCIOL_00681 or PKLBCIOL_06006 | -
Ornithine cyclodeaminase | Ornithine <-> Ammonium + L-Proline | cytosol | 4.3.1.12 | PKLBCIOL_02625 | -
Proline oxidase  L proline  NAD | NAD+ + L-Proline -> 1-Pyrroline-5-carboxylate + 2 H+ + NADH | cytosol | 1.5.1.2, 1.5.99.8 | PKLBCIOL_04336 | -
1-pyrroline-5-carboxylate dehydrogenase | 1-Pyrroline-5-carboxylate + 2 H2O + NAD+ -> L-Glutamate + H+ + NADH | cytosol | 1.2.1.88, 1.5.1.12 | PKLBCIOL_05035 | -
N-acetylglutamate synthase | Acetyl-CoA + L-Glutamate -> N-Acetyl-L-glutamate + CoA + H+ | cytosol | 2.3.1.1 | PKLBCIOL_00699 or PKLBCIOL_02569 or PKLBCIOL_06118 | -
Acetylglutamate kinase | N-Acetyl-L-glutamate + ATP -> N-Acetyl-L-glutamyl 5-phosphate + ADP | cytosol | 2.7.2.8 | PKLBCIOL_00700 | -
N-acetyl-g-glutamyl-phosphate reductase | N-Acetyl-L-glutamate 5-semialdehyde + NADP+ + Phosphate <-> N-Acetyl-L-glutamyl 5-phosphate + H+ + NADPH | cytosol | 1.2.1.38 | PKLBCIOL_00698 | -
Acetylornithine transaminase | N2-Acetyl-L-ornithine + 2-Oxoglutarate <-> N-Acetyl-L-glutamate 5-semialdehyde + L-Glutamate | cytosol | 2.6.1.11 | PKLBCIOL_00701 or PKLBCIOL_04145 | -
Glutamate 5-kinase | ATP + L-Glutamate -> ADP + L-Glutamate 5-phosphate | cytosol | 2.7.2.11 | PKLBCIOL_04115 | -
Glutamate-5-semialdehyde dehydrogenase | L-Glutamate 5-phosphate + H+ + NADPH -> L-Glutamate 5-semialdehyde + NADP+ + Phosphate | cytosol | 1.2.1.41 | PKLBCIOL_04114 | -
Ornithine transaminase | 2-Oxoglutarate + Ornithine <-> L-Glutamate 5-semialdehyde + L-Glutamate | cytosol | 2.6.1.13 | PKLBCIOL_03064 or PKLBCIOL_04145 | -
Pyrroline-5-carboxylate reductase | 1-Pyrroline-5-carboxylate + 2 H+ + NADPH -> NADP+ + L-Proline | cytosol | 1.5.1.2 | PKLBCIOL_00495 or PKLBCIOL_00694 or PKLBCIOL_04117 or PKLBCIOL_05503 | -
PROR | L-Proline <-> D-Proline + H+ | cytosol | - | PKLBCIOL_04641 or PKLBCIOL_04858 | -
Pyrroline-5-carboxylate reductase(nadh) | 1-Pyrroline-5-carboxylate + 2 H+ + NADH -> NAD+ + L-Proline | cytosol | 1.5.1.2, 1.5.99.8 | PKLBCIOL_04117 | -
Adenosylmethionine decarboxylase | S-Adenosyl-L-methionine + H+ -> S-Adenosylmethioninamine + CO2 | cytosol | 4.1.1.50 | PKLBCIOL_02299 | -
Spermidine synthase | S-Adenosylmethioninamine + Putrescine -> 5-Methylthioadenosine + H+ + Spermidine | cytosol | 2.5.1.16 | PKLBCIOL_01848 or PKLBCIOL_03526 or PKLBCIOL_03799 | -
Methylthioadenosine nucleosidase | 5-Methylthioadenosine + H2O -> 5-Methylthio-D-ribose + Adenine | cytosol | 3.2.2.16, 3.2.2.9 | PKLBCIOL_00448 or PKLBCIOL_01412 or PKLBCIOL_02026 or PKLBCIOL_04675 | -
5-methylthioribose kinase | 5-Methylthio-D-ribose + ATP -> 5-Methylthio-5-deoxy-D-ribose 1-phosphate + ADP + H+ | cytosol | 2.7.1.100 | PKLBCIOL_05169 | -
5-methylthioribose-1-phosphate isomerase | 5-Methylthio-5-deoxy-D-ribose 1-phosphate <-> 5-Methylthio-5-deoxy-D-ribulose 1-phosphate | cytosol | 5.3.1.23 | PKLBCIOL_04996 or PKLBCIOL_05170 | -
5-Methylthio-5-deoxy-D-ribulose 1-phosphate dehydratase | 5-Methylthio-5-deoxy-D-ribulose 1-phosphate -> 2,3-diketo-5-methylthio-1-phosphopentane + H2O | cytosol | 4.2.1.109 | PKLBCIOL_05162 | -
Aminopeptidase (pro-gly) | H2O + L-Prolinylglycine -> Glycine + L-Proline | cytosol | - | PKLBCIOL_04247 | -
Argininosuccinate synthase | L-Aspartate + ATP + L-Citrulline -> AMP + N(omega)-(L-Arginino)succinate + H+ + Diphosphate | cytosol | 6.3.4.5 | PKLBCIOL_02252 | -
Argininosuccinate lyase | N(omega)-(L-Arginino)succinate <-> L-Arginine + Fumarate | cytosol | 4.3.2.1 | PKLBCIOL_02253 or PKLBCIOL_02863 | -
Arginine decarboxylase | L-Arginine + H+ -> Agmatine + CO2 | cytosol | 4.1.1.19 | PKLBCIOL_00783 | -
Agmatinase | Agmatine + H2O -> Putrescine + Urea | cytosol | 3.5.3.11 | PKLBCIOL_03798 | -
Putrescine Transaminase | 2-Oxoglutarate + Putrescine -> 4-Aminobutanal + L-Glutamate | cytosol | 2.6.1.29, 2.6.1.82 | PKLBCIOL_01606 | -
Aminobutyraldehyde dehydrogenase | 4-Aminobutanal + H2O + NAD+ -> 4-Aminobutanoate + 2 H+ + NADH | cytosol | 1.2.1.-, 1.2.1.19, 1.2.1.3 | PKLBCIOL_02858 or PKLBCIOL_03199 | -
4-aminobutyrate transaminase | 4-Aminobutanoate + 2-Oxoglutarate -> L-Glutamate + Succinic semialdehyde | cytosol | 2.6.1.19 | PKLBCIOL_00264 or PKLBCIOL_04441 or PKLBCIOL_05019 | -
Succinate-semialdehyde dehydrogenase (NAD) | H2O + NAD+ + Succinic semialdehyde -> 2 H+ + NADH + Succinate | cytosol | 1.2.1.16, 1.2.1.24 | PKLBCIOL_00308 or PKLBCIOL_05017 | -
Succinate-semialdehyde dehydrogenase (NADP) | H2O + NADP+ + Succinic semialdehyde -> 2 H+ + NADPH + Succinate | cytosol | 1.2.1.16, 1.2.1.79 | PKLBCIOL_02586 or PKLBCIOL_05017 | -
Carbamoyl-phosphate synthase (glutamine-hydrolysing) | 2 ATP + L-Glutamine + H2O + Bicarbonate -> 2 ADP + Carbamoyl phosphate + L-Glutamate + 2 H+ + Phosphate | cytosol | 6.3.5.5 | PKLBCIOL_00861 and PKLBCIOL_00862 | -